tarmodcandida (hongzhonglu/AlphaGEM): Transport [vm, gm]
Organism: Saccharomyces cerevisiae S288C
8 reactions.

reaction | equation | compartment | EC | gene rule | PMID
r_3941: 1-phosphatidyl-1D-myo-inositol 3-phosphate (1-16:0, 2-16:1) transport, vacuolar membrane-Golgi membrane | 1-phosphatidyl-1D-myo-inositol 3-phosphate (1-16:0, 2-16:1) [vm] ⇌ 1-phosphatidyl-1D-myo-inositol 3-phosphate (1-16:0, 2-16:1) [gm] | several | - | - | -
r_3942: 1-phosphatidyl-1D-myo-inositol 3-phosphate (1-16:1, 2-16:1) transport, vacuolar membrane-Golgi membrane | 1-phosphatidyl-1D-myo-inositol 3-phosphate (1-16:1, 2-16:1) [vm] ⇌ 1-phosphatidyl-1D-myo-inositol 3-phosphate (1-16:1, 2-16:1) [gm] | several | - | - | -
r_3943: 1-phosphatidyl-1D-myo-inositol 3-phosphate (1-18:0, 2-16:1) transport, vacuolar membrane-Golgi membrane | 1-phosphatidyl-1D-myo-inositol 3-phosphate (1-18:0, 2-16:1) [vm] ⇌ 1-phosphatidyl-1D-myo-inositol 3-phosphate (1-18:0, 2-16:1) [gm] | several | - | - | -
r_3944: 1-phosphatidyl-1D-myo-inositol 3-phosphate (1-18:1, 2-16:1) transport, vacuolar membrane-Golgi membrane | 1-phosphatidyl-1D-myo-inositol 3-phosphate (1-18:1, 2-16:1) [vm] ⇌ 1-phosphatidyl-1D-myo-inositol 3-phosphate (1-18:1, 2-16:1) [gm] | several | - | - | -
r_3945: 1-phosphatidyl-1D-myo-inositol 3-phosphate (1-16:0, 2-18:1) transport, vacuolar membrane-Golgi membrane | 1-phosphatidyl-1D-myo-inositol 3-phosphate (1-16:0, 2-18:1) [vm] ⇌ 1-phosphatidyl-1D-myo-inositol 3-phosphate (1-16:0, 2-18:1) [gm] | several | - | - | -
r_3946: 1-phosphatidyl-1D-myo-inositol 3-phosphate (1-16:1, 2-18:1) transport, vacuolar membrane-Golgi membrane | 1-phosphatidyl-1D-myo-inositol 3-phosphate (1-16:1, 2-18:1) [vm] ⇌ 1-phosphatidyl-1D-myo-inositol 3-phosphate (1-16:1, 2-18:1) [gm] | several | - | - | -
r_3947: 1-phosphatidyl-1D-myo-inositol 3-phosphate (1-18:0, 2-18:1) transport, vacuolar membrane-Golgi membrane | 1-phosphatidyl-1D-myo-inositol 3-phosphate (1-18:0, 2-18:1) [vm] ⇌ 1-phosphatidyl-1D-myo-inositol 3-phosphate (1-18:0, 2-18:1) [gm] | several | - | - | -
r_3948: 1-phosphatidyl-1D-myo-inositol 3-phosphate (1-18:1, 2-18:1) transport, vacuolar membrane-Golgi membrane | 1-phosphatidyl-1D-myo-inositol 3-phosphate (1-18:1, 2-18:1) [vm] ⇌ 1-phosphatidyl-1D-myo-inositol 3-phosphate (1-18:1, 2-18:1) [gm] | several | - | - | -